iRHx_sap_KO_pdh.smbl (St659/SodalisFBAEvolution): Glycine and Serine Metabolism
Organism: an organism or community that the file does not name
8 reactions.
The model file names no subsystems; reactions are grouped by the subsystem or pathway that their identifiers have in BiGG, VMH, KEGG or MetaCyc, so a group may be only a fragment of its pathway.

reaction | equation | compartment | EC | gene rule | PMID
4-hydroxy-L-threonine aldolase | 4-Hydroxy-L-threonine <=> Glycolaldehyde + Glycine | cytosol | - | - | -
Glycine hydroxymethyltransferase, reversible | L-Serine + 5,6,7,8-Tetrahydrofolate <=> Glycine + H2O + 5,10-Methylenetetrahydrofolate | cytosol | 2.1.2.1 | - | -
Glycerate kinase | ATP C10H12N5O13P3 + (R)-Glycerate => D-Glycerate 2-phosphate + ADP C10H12N5O10P2 + H+ | cytosol | 2.7.1.165, 2.7.1.31 | - | -
Phosphoglycerate dehydrogenase | 3-Phospho-D-glycerate + Nicotinamide adenine dinucleotide => 3-Phosphohydroxypyruvate + H+ + Nicotinamide adenine dinucleotide - reduced | cytosol | 1.1.1.95 | - | -
Phosphoserine transaminase | 3-Phosphohydroxypyruvate + L-Glutamate => 2-Oxoglutarate + O-Phospho-L-serine | cytosol | 2.6.1.52 | - | -
Phosphoserine phosphatase (L-serine) | H2O + O-Phospho-L-serine => Phosphate + L-Serine | cytosol | 3.1.3.3 | - | -
L-serine deaminase | L-Serine => Ammonium + Pyruvate | cytosol | 4.3.1.15, 4.3.1.17, 4.3.1.19 | - | -
Sarcosine oxidase | H2O + O2 + Sarcosine C3H7NO2 => Formaldehyde + Glycine + Hydrogen peroxide | cytosol | 1.5.3.1 | - | -